Lachnobacterium_bovis_NK4B19_[LacbovNK4B19_FD]-draft (thh32/MiMiC2): gluconeogenesis III
Organism: Lachnobacterium bovis NK4B19
6 reactions and 6 genes.

reaction | equation | compartment | EC | gene rule | PMID
Pyruvate:carbon-dioxide ligase (ADP-forming) | Pyruvate + ATP + H2CO3 -> Phosphate + H+ + ADP + Oxaloacetate | cytosol | 6.4.1.1 | scaffold00003_64654_65985 and scaffold00025_11632_13029 | -
2-phospho-D-glycerate hydro-lyase (phosphoenolpyruvate-forming) | 2-Phospho-D-glycerate <-> H2O + Phosphoenolpyruvate | cytosol | 4.2.1.11 | scaffold00001_145650_146897 | -
D-Glyceraldehyde-3-phosphate:NAD+ oxidoreductase(phosphorylating) | Phosphate + NAD + Glyceraldehyde3-phosphate <-> H+ + NADH + 1,3-Bisphospho-D-glycerate | cytosol | 1.2.1.12 | scaffold00005_6943_7944 | -
ATP:3-phospho-D-glycerate 1-phosphotransferase | ATP + 3-Phosphoglycerate <-> ADP + 1,3-Bisphospho-D-glycerate | cytosol | 2.7.2.3 | scaffold00005_8088_9296 | -
2-Phospho-D-glycerate 2,3-phosphomutase | 2-Phospho-D-glycerate <-> 3-Phosphoglycerate | cytosol | 5.4.2.12 | scaffold00005_10415_11953 | -
3-Phospho-D-erythronate hydro-lyase | 3-Phospho-D-erythronate <-> H2O + Phosphoenol-4-deoxy-3-tetrulosonate | cytosol | 4.2.1.11 | scaffold00001_145650_146897 | -